One subsystem of metacyc_16_0_correct_with_REVERSE (sthiele/pyasp), a genome-scale metabolic model of an organism or community that the file does not name: 3 reactions.
The model file names no subsystems; reactions are grouped by the subsystem or pathway that their identifiers have in BiGG, VMH, KEGG or MetaCyc, so a group may be only a fragment of its pathway.

1. RXN-9277
   3-octaprenyl-4-hydroxybenzoate: C47H69O3 + oxygen: O2 + NADPH: C21H26N7O17P3 + H+: H → 3,4-dihydroxy-5-all-trans-octaprenylbenzoate: C47H69O4 + H2O: H2O + NADP+: C21H25N7O17P3  (CCO-CYTOSOL)

2. 3-octaprenyl-4,5-dihydroxybenzoate methyltransferase
   3,4-dihydroxy-5-all-trans-octaprenylbenzoate: C47H69O4 + S-adenosyl-L-methionine: C15H23N6O5S → H+: H + 3-methoxy-4-hydroxy-5-all-trans-octaprenylbenzoate: C48H71O4 + S-adenosyl-L-homocysteine: C14H20N6O5S  (CCO-CYTOSOL)

3. RXN-9283
   H+: H + 3-methoxy-4-hydroxy-5-all-trans-octaprenylbenzoate: C48H71O4 → 2-methoxy-6-(all-trans-octaprenyl)phenol: C47H72O2 + CO2: CO2  (CCO-CYTOSOL)

Subsystem: ubiquinol-8 biosynthesis (eukaryotic)